GFM_TBhypometabat3815_SEED_model (celawson87/reverseEcology): Fatty acid elongation
Organism: an organism or community that the file does not name
12 reactions and 2 genes.
The model file names no subsystems; reactions are grouped by the subsystem or pathway that their identifiers have in BiGG, VMH, KEGG or MetaCyc, so a group may be only a fragment of its pathway.

- (S)-3-Hydroxytetradecanoyl-CoA ⇌ H2O + (2E)-Tetradecenoyl-CoA in the cytosol_0. (S)-3-Hydroxytetradecanoyl-CoA hydro-lyase (EC 4.2.1.74), encoded by kb|g.234910.CDS.1258.
- Lauroyl-CoA + Acetyl-CoA ⇌ CoA + 3-Oxotetradecanoyl-CoA in the cytosol_0. Lauroyl-CoA:acetyl-CoA C-acyltransferase (EC 2.3.1.16), encoded by kb|g.234910.CDS.124.
- (S)-Hydroxydecanoyl-CoA ⇌ H2O + (2E)-Decenoyl-CoA in the cytosol_0. (S)-Hydroxydecanoyl-CoA hydro-lyase (EC 4.2.1.74), encoded by kb|g.234910.CDS.1258.
- (S)-3-Hydroxydodecanoyl-CoA ⇌ (2E)-Dodecenoyl-CoA + H2O in the cytosol_0. (S)-3-Hydroxydodecanoyl-CoA hydro-lyase (EC 4.2.1.74), encoded by kb|g.234910.CDS.1258.
- Hexanoyl-CoA + Acetyl-CoA ⇌ 3-Oxooctanoyl-CoA + CoA in the cytosol_0. Hexanoyl-CoA:acetyl-CoA C-acyltransferase (EC 2.3.1.16), encoded by kb|g.234910.CDS.124.
- (S)-Hydroxyhexanoyl-CoA ⇌ H2O + (2E)-Hexenoyl-CoA in the cytosol_0. (S)-Hydroxyhexanoyl-CoA hydro-lyase (EC 4.2.1.74), encoded by kb|g.234910.CDS.1258.
- Myristoyl-CoA + Acetyl-CoA ⇌ 3-Oxopalmitoyl-CoA + CoA in the cytosol_0. myristoyl-CoA:acetylCoA C-myristoyltransferase (EC 2.3.1.16), encoded by kb|g.234910.CDS.124.
- Butyryl-CoA + Acetyl-CoA ⇌ CoA + 3-Oxohexanoyl-CoA in the cytosol_0. Acetyl-CoA:acetyl-CoA C-acetyltransferase (EC 2.3.1.16), encoded by kb|g.234910.CDS.124 or kb|g.234910.CDS.124.
- (S)-3-Hydroxyhexadecanoyl-CoA ⇌ (2E)-Hexadecenoyl-CoA + H2O in the cytosol_0. (S)-3-Hydroxyhexadecanoyl-CoA hydro-lyase (EC 4.2.1.74), encoded by kb|g.234910.CDS.1258.
- Decanoyl-CoA + Acetyl-CoA ⇌ 3-Oxododecanoyl-CoA + CoA in the cytosol_0. Decanoyl-CoA:acetyl-CoA C-acyltransferase (EC 2.3.1.16), encoded by kb|g.234910.CDS.124.
- (S)-Hydroxyoctanoyl-CoA ⇌ H2O + (2E)-Octenoyl-CoA in the cytosol_0. (S)-Hydroxyoctanoyl-CoA hydro-lyase (EC 4.2.1.74), encoded by kb|g.234910.CDS.1258.
- Octanoyl-CoA + Acetyl-CoA ⇌ 3-Oxodecanoyl-CoA + CoA in the cytosol_0. Octanoyl-CoA:acetyl-CoA C-acyltransferase (EC 2.3.1.16), encoded by kb|g.234910.CDS.124.

Genes: kb|g.234910.CDS.1258, kb|g.234910.CDS.124